Sulfur cycle - Laribacter hongkongensis
KEGG pathway lhk01320
Organism: Laribacter hongkongensis (Prokaryotes > Bacteria > Betaproteobacteria > Laribacter)
The steps and any description are KEGG's general ones. This genome's genes are matched to them by orthology.
Only part of this genome's gene assignments is listed here.
Class: Pathway map

[Reactions]
* Sulfate => Adenylyl sulfate. ATP + Sulfate <=> Diphosphate + Adenylyl sulfate (R00529, EC 2.7.7.4). Catalysed by sulfate adenylyltransferase subunit 1: cysN (LHK_01695); sulfate adenylyltransferase subunit 2: LHK_01694.
* 3'-Phosphoadenylyl sulfate => Sulfite. Thioredoxin + 3'-Phosphoadenylyl sulfate <=> Thioredoxin disulfide + Sulfite + Adenosine 3',5'-bisphosphate (R02021, EC 1.8.4.8). Catalysed by phosphoadenosine phosphosulfate reductase: cysH (LHK_00609).
* Sulfite => Hydrogen sulfide. Hydrogen sulfide + 3 NADP+ + 3 H2O <=> Sulfite + 3 NADPH + 3 H+ (R00858, EC 1.8.1.2). Catalysed by sulfite reductase (NADPH) hemoprotein beta-component: cysI (LHK_00610).
* Thiosulfate => Tetrathionate. 2 Thiosulfate + 2 Ferricytochrome c <=> Tetrathionate + 2 Ferrocytochrome c (R00029, EC 1.8.2.2). Catalysed by thiosulfate dehydrogenase: LHK_00203.
* Hydrogen sulfide => L-Cysteine. O-Acetyl-L-serine + Hydrogen sulfide <=> L-Cysteine + Acetate (R00897, EC 2.5.1.47). Catalysed by cysteine synthase: LHK_00971.
* Links Tetrathionate and Thiosulfate. Tetrathionate + 2 e- <=> 2 Thiosulfate (R10150). Catalysed by tetrathionate reductase subunit A: LHK_01476; tetrathionate reductase subunit B: LHK_01478; tetrathionate reductase subunit C: LHK_01477.

[Modules complete in this genome]
* Cysteine biosynthesis, serine => cysteine (M00021)
